One subsystem of KBase model GCF_001027025.1, a genome-scale metabolic model of Kosmotoga pacifica: 4 reactions and 5 genes.
The model file names no subsystems; reactions are grouped by the subsystem or pathway that their identifiers have in BiGG, VMH, KEGG or MetaCyc, so a group may be only a fragment of its pathway.

reaction | equation | compartment | EC | gene rule | PMID
D-erythrose 4-phosphate:NAD+ oxidoreductase | H2O + NAD + D-Erythrose4-phosphate -> NADH + 2 H+ + 4-Phosphoerythronate | cytosol | 1.2.1.72 | IX53_RS02100 | -
NAD-dependent threonine 4-phosphate dehydrogenase | NAD + 4-(Phosphonooxy)-threonine <-> NADH + H+ + 2-Amino-3-oxo-4-phosphonooxybutyrate | cytosol | 1.1.1.262 | IX53_RS05740 | -
O-Phospho-4-hydroxy-L-threonine phospho-lyase (adding water) | H2O + 4-(Phosphonooxy)-threonine -> Phosphate + 4-Hydroxy-L-threonine | cytosol | 4.2.3.1 | IX53_RS01360 | -
Pyridoxal 5-phosphate synthase | L-Glutamine + Glyceraldehyde3-phosphate + D-Ribulose5-phosphate -> 3 H2O + Phosphate + Pyridoxal phosphate + L-Glutamate + H+ | cytosol | - | IX53_RS06275 or IX53_RS06270 | -

Subsystem: Vitamin B6 metabolism